Cysteine and methionine metabolism in Gardnerella pickettii 00703C2mash
Subsystem of 698959.3 (emmamglass/bacterialvaginosis_interactions), a genome-scale metabolic model of Gardnerella pickettii 00703C2mash. It holds 15 reactions and 17 genes.
The model file names no subsystems; reactions are grouped by the subsystem or pathway that their identifiers have in BiGG, VMH, KEGG or MetaCyc, so a group may be only a fragment of its pathway.
Identifiers like gvg:HMPREF0421_20379 are KEGG genes, often of other species, which seem to stand in for this genome's matching genes.

1. 5'-methylthioadenosine nucleosidase, EC 3.2.2.16, 3.2.2.9
   5-Methylthioadenosine + H2O <=> 5-Methylthio-D-ribose + Adenine  (cytosol)
   Genes: gvg:HMPREF0421_20379 or gvh:HMPREF9231_1204

2. S-Adenosyl-L-homocysteine homocysteinylribohydrolase, EC 3.2.2.9
   S-Adenosyl-homocysteine + H2O <=> S-Ribosylhomocysteine + Adenine  (cytosol)
   Genes: gvg:HMPREF0421_20379 or gvh:HMPREF9231_1204

3. S-(5-deoxy-D-ribos-5-yl)-L-homocysteine homocysteine-lyase[(4S)-4,5-dihydroxypentan-2,3-dione-forming], EC 4.4.1.21
   S-Ribosylhomocysteine => N-(3-Oxododecanoyl)homoserine lactone + Homocysteine  (cytosol)
   Genes: gvg:HMPREF0421_20913

4. 5-Methyltetrahydropteroyltriglutamate---Homocysteine S-Methyltransferase, EC 2.1.1.14
   Homocysteine + 5-Methyltetrahydropteroyltri-L-glutamate => L-Methionine + Tetrahydropteroyltri-L-glutamate  (cytosol)
   Genes: gvh:HMPREF9231_0819

5. 5-Methyltetrahydrofolate:L-homocysteine S-methyltransferase, EC 2.1.1.13
   Homocysteine + 5-Methyltetrahydrofolate <=> L-Methionine + Tetrahydrofolate  (cytosol)
   Genes: daa:AKL17_2636

6. Methionine Adenosyltransferase, EC 2.5.1.6
   H2O + ATP + L-Methionine => Phosphate + PPi + S-Adenosyl-L-methionine + H+  (cytosol)
   Genes: gvh:HMPREF9231_0802

7. DNA (cytosine-5-)-methyltransferase, EC 2.1.1.37
   DNA cytosine + S-Adenosyl-L-methionine <=> DNA 5-methylcytosine + S-Adenosyl-homocysteine + H+  (cytosol)
   Genes: plh:VT85_23895 or bka:AH68_09960

8. ADENOSYLHOMOCYSTEINASE-RXN, EC 3.3.1.1
   H2O + S-Adenosyl-homocysteine <=> Homocysteine + Adenosine  (cytosol)
   Genes: gvh:HMPREF9231_1173

9. 3-Mercaptolactate:NAD+ oxidoreductase, EC 1.1.1.27
   3-Mercaptolactate + NAD <=> Mercaptopyruvate + NADH + H+  (cytosol)
   Genes: gvg:HMPREF0421_20527 or gva:HMPREF0424_0663

10. CGT, EC 2.6.1.1, 2.6.1.3
   L-Glutamate + Mercaptopyruvate <=> 2-Oxoglutarate + L-Cysteine  (cytosol)
   Genes: gvg:HMPREF0421_20325

11. L-Cysteate:2-oxoglutarate aminotransferase, EC 2.6.1.1
   L-Cysteate + 2-Oxoglutarate <=> 3-Sulfopyruvate + L-Glutamate  (cytosol)
   Genes: gvg:HMPREF0421_20325

12. 3-Sulfino-L-Alanine:2-Oxoglutarate Aminotransferase, EC 2.6.1.1
   3-Sulfinoalanine + 2-Oxoglutarate <=> 3-Sulfinopyruvate + L-Glutamate  (cytosol)
   Genes: gvg:HMPREF0421_20325

13. Serine Acetyltransferase, EC 2.3.1.30
   Acetyl-CoA + L-Serine <=> CoA + O-Acetyl-L-serine  (cytosol)
   Genes: gvh:HMPREF9231_0552 or mpl:Mpal_1220

14. Cysteine Synthase, EC 2.5.1.47, 2.5.1.65
   H2S + O-Acetyl-L-serine => Acetate + L-Cysteine  (cytosol)
   Genes: pfla:Pflav_073950 or gva:HMPREF0424_0549

15. L-Serine hydro-lyase (deaminating), EC 4.3.1.17
   L-Serine <=> Dehydroalanine + H2O  (cytosol)
   Genes: gvg:HMPREF0421_20456

Genes: gvg:HMPREF0421_20379, gvh:HMPREF9231_1204, plh:VT85_23895, bka:AH68_09960, gvh:HMPREF9231_0819, gvg:HMPREF0421_20527, gva:HMPREF0424_0663, daa:AKL17_2636, pfla:Pflav_073950, gva:HMPREF0424_0549, gvh:HMPREF9231_1173, gvh:HMPREF9231_0552, mpl:Mpal_1220, gvh:HMPREF9231_0802, gvg:HMPREF0421_20325, gvg:HMPREF0421_20456, gvg:HMPREF0421_20913